A KEGG organism pathway
Organism: Duffyella gerundensis (Prokaryotes > Bacteria > Enterobacteria > Duffyella) (part 2 of 9)
Derived from the reference map by orthology, which does not show that the pathway is active here.

Reaction sequence 6
  Alternative to steps 2-3: (S)-2-Acetolactate => (R)-2,3-Dihydroxy-3-methylbutanoate. (R)-2,3-Dihydroxy-3-methylbutanoate + NADP+ <=> (S)-2-Acetolactate + NADPH + H+ (R04439, EC 1.1.1.86). Catalysed by ketol-acid reductoisomerase: ilvC.
Step 4: (R)-2,3-Dihydroxy-3-methylbutanoate <=> 3-Methyl-2-oxobutanoic acid. (R)-2,3-Dihydroxy-3-methylbutanoate <=> 3-Methyl-2-oxobutanoic acid + H2O (R04441, EC 4.2.1.9). Catalysed by dihydroxy-acid dehydratase: ilvD (EM595_0142).
Step 5: 3-Methyl-2-oxobutanoic acid <=> L-Valine. L-Valine + 2-Oxoglutarate <=> 3-Methyl-2-oxobutanoic acid + L-Glutamate (R01214, EC 2.6.1.42). Catalysed by branched-chain amino acid aminotransferase: ilvE (EM595_0141).
Step 6: New starting compound: 2-Oxobutanoate <=> (S)-2-Aceto-2-hydroxybutanoate. Pyruvate + 2-Oxobutanoate <=> (S)-2-Aceto-2-hydroxybutanoate + CO2 (R08648, EC 2.2.1.6). Catalysed by acetolactate synthase I/II/III large subunit: ilvG, ilvI, budB; acetolactate synthase I/III small subunit: ilvH; acetolactate synthase II small subunit: ilvM.
Step 7: (S)-2-Aceto-2-hydroxybutanoate <=> (R)-3-Hydroxy-3-methyl-2-oxopentanoate (R05069, EC 1.1.1.86). Catalysed by ketol-acid reductoisomerase: ilvC.
Step 8: (R)-3-Hydroxy-3-methyl-2-oxopentanoate => (R)-2,3-Dihydroxy-3-methylpentanoate. (R)-2,3-Dihydroxy-3-methylpentanoate + NADP+ <=> (R)-3-Hydroxy-3-methyl-2-oxopentanoate + NADPH + H+ (R05068, EC 1.1.1.86). Catalysed by ketol-acid reductoisomerase: ilvC.
Step 9: (R)-2,3-Dihydroxy-3-methylpentanoate <=> (S)-3-Methyl-2-oxopentanoic acid. (R)-2,3-Dihydroxy-3-methylpentanoate <=> (S)-3-Methyl-2-oxopentanoic acid + H2O (R05070, EC 4.2.1.9). Catalysed by dihydroxy-acid dehydratase: ilvD.
Step 10: (S)-3-Methyl-2-oxopentanoic acid <=> L-Isoleucine. L-Isoleucine + 2-Oxoglutarate <=> (S)-3-Methyl-2-oxopentanoic acid + L-Glutamate (R02199, EC 2.6.1.42). Catalysed by branched-chain amino acid aminotransferase: ilvE.

Reaction sequence 7 (genes listed for only part of it)
Step 1: L-Methionine <=> S-Adenosyl-L-methionine. Orthophosphate + Diphosphate + S-Adenosyl-L-methionine <=> ATP + L-Methionine + H2O (R00177, EC 2.5.1.6). Catalysed by S-adenosylmethionine synthetase: metK (EM595_2916).
Step 2: S-Adenosyl-L-methionine <=> S-Adenosylmethioninamine. S-Adenosyl-L-methionine + H+ <=> S-Adenosylmethioninamine + CO2 (R00178, EC 4.1.1.50). Catalysed by S-adenosylmethionine decarboxylase: speD (EM595_0768).
Step 3: S-Adenosylmethioninamine <=> 5'-Methylthioadenosine. S-Adenosylmethioninamine + Putrescine <=> 5'-Methylthioadenosine + Spermidine (R01920, EC 2.5.1.16). Catalysed by spermidine synthase: speE (EM595_0769).
Step 4: 5'-Methylthioadenosine <=> 5-Methylthio-D-ribose. 5'-Methylthioadenosine + H2O <=> Adenine + 5-Methylthio-D-ribose (R01401, EC 3.2.2.9). Catalysed by adenosylhomocysteine nucleosidase: pfs (EM595_0795).
Step 5: 5-Methylthio-D-ribose <=> S-Methyl-5-thio-D-ribose 1-phosphate. ATP + 5-Methylthio-D-ribose <=> ADP + S-Methyl-5-thio-D-ribose 1-phosphate (R04143, EC 2.7.1.100). Catalysed by 5-methylthioribose kinase: ykrT (EM595_0868).
  Alternative to steps 4-5: 5'-Methylthioadenosine <=> S-Methyl-5-thio-D-ribose 1-phosphate. 5'-Methylthioadenosine + Orthophosphate <=> Adenine + S-Methyl-5-thio-D-ribose 1-phosphate (R01402, EC 2.4.2.28). Catalysed by purine-nucleoside/S-methyl-5'-thioadenosine phosphorylase / adenosine deaminase: yfiH (EM595_2767), EM595_3015.
Step 6: S-Methyl-5-thio-D-ribose 1-phosphate <=> S-Methyl-5-thio-D-ribulose 1-phosphate (R04420, EC 5.3.1.23). Catalysed by methylthioribose-1-phosphate isomerase: eif (EM595_0867).
Step 7: S-Methyl-5-thio-D-ribulose 1-phosphate <=> 2,3-Diketo-5-methylthiopentyl-1-phosphate. S-Methyl-5-thio-D-ribulose 1-phosphate <=> 2,3-Diketo-5-methylthiopentyl-1-phosphate + H2O (R07392, EC 4.2.1.109). Catalysed by methylthioribulose-1-phosphate dehydratase: mtnB (EM595_0864).
Step 8: 2,3-Diketo-5-methylthiopentyl-1-phosphate <=> 2-Hydroxy-3-keto-5-methylthiopentenyl-1-phosphate. Reaction R07393. No gene is listed for this step.
Step 9: 2-Hydroxy-3-keto-5-methylthiopentenyl-1-phosphate <=> 1,2-Dihydroxy-5-(methylthio)pent-1-en-3-one. Reaction R07394. No gene is listed for this step.
  Alternative to steps 8-9: 2,3-Diketo-5-methylthiopentyl-1-phosphate <=> 1,2-Dihydroxy-5-(methylthio)pent-1-en-3-one. 2,3-Diketo-5-methylthiopentyl-1-phosphate + H2O <=> 1,2-Dihydroxy-5-(methylthio)pent-1-en-3-one + Orthophosphate (R07395, EC 3.1.3.77). Catalysed by enolase-phosphatase E1: masA (EM595_0865).
Step 10: 1,2-Dihydroxy-5-(methylthio)pent-1-en-3-one <=> 4-Methylthio-2-oxobutanoic acid. 1,2-Dihydroxy-5-(methylthio)pent-1-en-3-one + Oxygen <=> 4-Methylthio-2-oxobutanoic acid + Formate (R07364, EC 1.13.11.54). Catalysed by 1,2-dihydroxy-3-keto-5-methylthiopentene dioxygenase: EM595_0866.
Step 11: 4-Methylthio-2-oxobutanoic acid <=> L-Methionine. 4-Methylthio-2-oxobutanoic acid + L-Glutamate <=> L-Methionine + 2-Oxoglutarate (R07396, EC 2.6.1.57). Catalysed by aromatic-amino-acid transaminase: tyrB (EM595_3190).

Reaction sequence 8
Step 1: L-Glutamate <=> L-Glutamyl-tRNA(Glu). tRNA(Glu) + L-Glutamate + ATP <=> L-Glutamyl-tRNA(Glu) + Diphosphate + AMP (R05578, EC 6.1.1.17). Catalysed by glutamyl-tRNA synthetase: gltX (EM595_2596).
Step 2: L-Glutamyl-tRNA(Glu) <=> (S)-4-Amino-5-oxopentanoate. L-Glutamyl-tRNA(Glu) + NADPH + H+ <=> (S)-4-Amino-5-oxopentanoate + tRNA(Glu) + NADP+ (R04109, EC 1.2.1.70). Catalysed by glutamyl-tRNA reductase: hemA (EM595_1605).
Step 3: (S)-4-Amino-5-oxopentanoate <=> 5-Aminolevulinate. 5-Aminolevulinate <=> (S)-4-Amino-5-oxopentanoate (R02272, EC 5.4.3.8). Catalysed by glutamate-1-semialdehyde 2,1-aminomutase: hemL (EM595_0792).
Step 4: 5-Aminolevulinate <=> Porphobilinogen. 2 5-Aminolevulinate <=> Porphobilinogen + 2 H2O (R00036, EC 4.2.1.24). Catalysed by porphobilinogen synthase: hemB (EM595_0238).
Step 5: Porphobilinogen <=> Hydroxymethylbilane. 4 Porphobilinogen + H2O <=> Hydroxymethylbilane + 4 Ammonia (R00084, EC 2.5.1.61). Catalysed by hydroxymethylbilane synthase: hemC (EM595_3321).
Step 6: Hydroxymethylbilane <=> Uroporphyrinogen III. Hydroxymethylbilane <=> Uroporphyrinogen III + H2O (R03165, EC 4.2.1.75). Catalysed by uroporphyrinogen-III synthase: hemD (EM595_3322).
Step 7: Uroporphyrinogen III <=> Coproporphyrinogen III. Uroporphyrinogen III <=> Coproporphyrinogen III + 4 CO2 (R03197, EC 4.1.1.37). Catalysed by uroporphyrinogen decarboxylase: hemE (EM595_3242).
Step 8: Coproporphyrinogen III <=> Protoporphyrinogen IX. Coproporphyrinogen III + Oxygen <=> Protoporphyrinogen IX + 2 CO2 + 2 H2O (R03220, EC 1.3.3.3). Catalysed by coproporphyrinogen III oxidase: hemF (EM595_2621). Alternatively: Coproporphyrinogen III + 2 S-Adenosyl-L-methionine <=> Protoporphyrinogen IX + 2 CO2 + 2 L-Methionine + 2 5'-Deoxyadenosine (R06895, EC 1.3.98.3). Catalysed by oxygen-independent coproporphyrinogen III oxidase: hemN (EM595_0028), EM595_p0049.
Step 9: Protoporphyrinogen IX <=> Protoporphyrin. Protoporphyrinogen IX + 3 Quinone <=> Protoporphyrin + 3 Hydroquinone (R09489, EC 1.3.5.3). Catalysed by menaquinone-dependent protoporphyrinogen oxidase: hemG (EM595_3279).
Step 10: Protoporphyrin <=> Heme. Protoporphyrin + Fe2+ <=> Heme + 2 H+ (R00310, EC 4.98.1.1). Catalysed by protoporphyrin/coproporphyrin ferrochelatase: hemH (EM595_1016).

Reaction sequence 9
Step 1: 5-Phospho-alpha-D-ribose 1-diphosphate <=> 1-(5-Phospho-D-ribosyl)-ATP. 1-(5-Phospho-D-ribosyl)-ATP + Diphosphate <=> ATP + 5-Phospho-alpha-D-ribose 1-diphosphate (R01071, EC 2.4.2.17). Catalysed by ATP phosphoribosyltransferase: hisG (EM595_2354).
Step 2: 1-(5-Phospho-D-ribosyl)-ATP <=> Phosphoribosyl-AMP. 1-(5-Phospho-D-ribosyl)-ATP + H2O <=> Phosphoribosyl-AMP + Diphosphate (R04035, EC 3.6.1.31). Catalysed by phosphoribosyl-AMP cyclohydrolase / phosphoribosyl-ATP pyrophosphohydrolase: hisI (EM595_2361).
Step 3: Phosphoribosyl-AMP <=> 5-(5-Phospho-D-ribosylaminoformimino)-1-(5-phosphoribosyl)-imidazole-4-carboxamide. Phosphoribosyl-AMP + H2O <=> 5-(5-Phospho-D-ribosylaminoformimino)-1-(5-phosphoribosyl)-imidazole-4-carboxamide (R04037, EC 3.5.4.19). Catalysed by phosphoribosyl-AMP cyclohydrolase / phosphoribosyl-ATP pyrophosphohydrolase: hisI.
Step 4: 5-(5-Phospho-D-ribosylaminoformimino)-1-(5-phosphoribosyl)-imidazole-4-carboxamide <=> N-(5'-Phospho-D-1'-ribulosylformimino)-5-amino-1-(5''-phospho-D-ribosyl)-4-imidazolecarboxamide (R04640, EC 5.3.1.16). Catalysed by phosphoribosylformimino-5-aminoimidazole carboxamide ribotide isomerase: hisA (EM595_2359).
Step 5: N-(5'-Phospho-D-1'-ribulosylformimino)-5-amino-1-(5''-phospho-D-ribosyl)-4-imidazolecarboxamide <=> D-erythro-1-(Imidazol-4-yl)glycerol 3-phosphate. N-(5'-Phospho-D-1'-ribulosylformimino)-5-amino-1-(5''-phospho-D-ribosyl)-4-imidazolecarboxamide + L-Glutamine <=> D-erythro-1-(Imidazol-4-yl)glycerol 3-phosphate + 1-(5'-Phosphoribosyl)-5-amino-4-imidazolecarboxamide + L-Glutamate (R04558, EC 4.3.2.10). Catalysed by imidazole glycerol-phosphate synthase subunit HisF: hisF (EM595_2360); imidazole glycerol-phosphate synthase subunit HisH: hisH (EM595_2358).
Step 6: D-erythro-1-(Imidazol-4-yl)glycerol 3-phosphate <=> 3-(Imidazol-4-yl)-2-oxopropyl phosphate. D-erythro-1-(Imidazol-4-yl)glycerol 3-phosphate <=> 3-(Imidazol-4-yl)-2-oxopropyl phosphate + H2O (R03457, EC 4.2.1.19). Catalysed by imidazoleglycerol-phosphate dehydratase / histidinol-phosphatase: hisB (EM595_2357).
Step 7: 3-(Imidazol-4-yl)-2-oxopropyl phosphate <=> L-Histidinol phosphate. L-Histidinol phosphate + 2-Oxoglutarate <=> 3-(Imidazol-4-yl)-2-oxopropyl phosphate + L-Glutamate (R03243, EC 2.6.1.9). Catalysed by histidinol-phosphate aminotransferase: hisC (EM595_2356).
Step 8: L-Histidinol phosphate <=> L-Histidinol. L-Histidinol phosphate + H2O <=> L-Histidinol + Orthophosphate (R03013, EC 3.1.3.15). Catalysed by imidazoleglycerol-phosphate dehydratase / histidinol-phosphatase: hisB; histidinol-phosphatase: EM595_1238.
Step 9: L-Histidinol <=> L-Histidinal. L-Histidinol + NAD+ <=> L-Histidinal + NADH + H+ (R03012, EC 1.1.1.23). Catalysed by histidinol dehydrogenase: hisD (EM595_2355).
Step 10: L-Histidinal <=> L-Histidine. L-Histidinal + H2O + NAD+ <=> L-Histidine + NADH + H+ (R01163, EC 1.1.1.23). Catalysed by histidinol dehydrogenase: hisD.

Reaction sequence 10
Step 1: UDP-N-acetyl-alpha-D-glucosamine <=> UDP-3-O-(3-hydroxytetradecanoyl)-N-acetylglucosamine. (3R)-3-Hydroxytetradecanoyl-[acyl-carrier protein] + UDP-N-acetyl-alpha-D-glucosamine <=> Acyl-carrier protein + UDP-3-O-(3-hydroxytetradecanoyl)-N-acetylglucosamine (R04567, EC 2.3.1.129). Catalysed by UDP-N-acetylglucosamine acyltransferase: lpxA (EM595_0815).
Step 2: UDP-3-O-(3-hydroxytetradecanoyl)-N-acetylglucosamine <=> UDP-3-O-(3-hydroxytetradecanoyl)-D-glucosamine. UDP-3-O-(3-hydroxytetradecanoyl)-N-acetylglucosamine + H2O <=> UDP-3-O-(3-hydroxytetradecanoyl)-D-glucosamine + Acetate (R04587, EC 3.5.1.108). Catalysed by UDP-3-O-[3-hydroxymyristoyl] N-acetylglucosamine deacetylase: lpxC (EM595_0730).
Step 3: UDP-3-O-(3-hydroxytetradecanoyl)-D-glucosamine <=> UDP-2,3-bis(3-hydroxytetradecanoyl)glucosamine. UDP-3-O-(3-hydroxytetradecanoyl)-D-glucosamine + (3R)-3-Hydroxytetradecanoyl-[acyl-carrier protein] <=> UDP-2,3-bis(3-hydroxytetradecanoyl)glucosamine + Acyl-carrier protein (R04550, EC 2.3.1.191). Catalysed by UDP-3-O-[3-hydroxymyristoyl] glucosamine N-acyltransferase: lpxD (EM595_0813).
Step 4: UDP-2,3-bis(3-hydroxytetradecanoyl)glucosamine <=> Lipid X. UDP-2,3-bis(3-hydroxytetradecanoyl)glucosamine + H2O <=> UMP + Lipid X (R04549, EC 3.6.1.54). Catalysed by UDP-2,3-diacylglucosamine hydrolase: lpxH (EM595_1032).
Step 5: UDP-2,3-bis(3-hydroxytetradecanoyl)glucosamine + Lipid X <=> Lipid A disaccharide. UDP-2,3-bis(3-hydroxytetradecanoyl)glucosamine + Lipid X <=> UDP + Lipid A disaccharide (R04606, EC 2.4.1.182). Catalysed by lipid-A-disaccharide synthase: lpxB (EM595_0816).
Step 6: Lipid A disaccharide <=> 2,3,2'3'-Tetrakis(3-hydroxytetradecanoyl)-D-glucosaminyl-1,6-beta-D-glucosamine 1,4'-bisphosphate. ATP + Lipid A disaccharide <=> ADP + 2,3,2'3'-Tetrakis(3-hydroxytetradecanoyl)-D-glucosaminyl-1,6-beta-D-glucosamine 1,4'-bisphosphate (R04657, EC 2.7.1.130). Catalysed by tetraacyldisaccharide 4'-kinase: lpxK (EM595_1293).
Step 7: 2,3,2'3'-Tetrakis(3-hydroxytetradecanoyl)-D-glucosaminyl-1,6-beta-D-glucosamine 1,4'-bisphosphate <=> 3-Deoxy-D-manno-octulosonyl-lipid IV(A). 2,3,2'3'-Tetrakis(3-hydroxytetradecanoyl)-D-glucosaminyl-1,6-beta-D-glucosamine 1,4'-bisphosphate + CMP-3-deoxy-D-manno-octulosonate <=> 3-Deoxy-D-manno-octulosonyl-lipid IV(A) + CMP (R04658, EC 2.4.99.12). Catalysed by 3-deoxy-D-manno-octulosonic-acid transferase: kdtA (EM595_0069).
Step 8: 3-Deoxy-D-manno-octulosonyl-lipid IV(A) <=> KDO2-lipid IVA. 3-Deoxy-D-manno-octulosonyl-lipid IV(A) + CMP-3-deoxy-D-manno-octulosonate <=> KDO2-lipid IVA + CMP (R05074, EC 2.4.99.13). Catalysed by 3-deoxy-D-manno-octulosonic-acid transferase: kdtA.
Step 9: KDO2-lipid IVA <=> Lauroyl-KDO2-lipid IV(A). Dodecanoyl-[acyl-carrier protein] + KDO2-lipid IVA <=> Lauroyl-KDO2-lipid IV(A) + Acyl-carrier protein (R05146, EC 2.3.1.241). Catalysed by Kdo2-lipid IVA lauroyltransferase/acyltransferase: htrB (EM595_1404).
Step 10: Lauroyl-KDO2-lipid IV(A) <=> KDO2-lipid A. Tetradecanoyl-[acp] + Lauroyl-KDO2-lipid IV(A) <=> KDO2-lipid A + Acyl-carrier protein (R05075, EC 2.3.1.243). Catalysed by lauroyl-Kdo2-lipid IVA myristoyltransferase: msbB (EM595_2127).

Reaction sequence 11
Step 1: alpha-D-Glucose <=> alpha-D-Glucose 6-phosphate. ATP + alpha-D-Glucose <=> ADP + alpha-D-Glucose 6-phosphate (R01786, EC 2.7.1.2). Catalysed by glucokinase: glk (EM595_2588).
Step 2: alpha-D-Glucose 6-phosphate <=> D-Fructose 6-phosphate. Reaction R13199 (pgi), as in step 9 of reaction sequence 5.
Step 3: D-Fructose 6-phosphate <=> D-Fructose 1,6-bisphosphate. ATP + D-Fructose 6-phosphate <=> ADP + D-Fructose 1,6-bisphosphate (R00756, EC 2.7.1.11). Catalysed by 6-phosphofructokinase 1: pfkA1 (EM595_0096), pfkA2 (EM595_1826).
Step 4: D-Fructose 1,6-bisphosphate <=> Glycerone phosphate + D-Glyceraldehyde 3-phosphate (R01068, EC 4.1.2.13). Catalysed by fructose-bisphosphate aldolase, class II: fbaA (EM595_1823), fba (EM595_2908).
Step 5: Glycerone phosphate <=> D-Glyceraldehyde 3-phosphate. D-Glyceraldehyde 3-phosphate <=> Glycerone phosphate (R01015, EC 5.3.1.1). Catalysed by triosephosphate isomerase (TIM): tpiA (EM595_0099).
Step 6: D-Glyceraldehyde 3-phosphate <=> 3-Phospho-D-glyceroyl phosphate. D-Glyceraldehyde 3-phosphate + Orthophosphate + NAD+ <=> 3-Phospho-D-glyceroyl phosphate + NADH + H+ (R01061, EC 1.2.1.12). Catalysed by glyceraldehyde 3-phosphate dehydrogenase (phosphorylating): gapA (EM595_2009).
Step 7: 3-Phospho-D-glyceroyl phosphate <=> 3-Phospho-D-glycerate. ATP + 3-Phospho-D-glycerate <=> ADP + 3-Phospho-D-glyceroyl phosphate (R01512, EC 2.7.2.3). Catalysed by phosphoglycerate kinase: pgk (EM595_2909).
Step 8: 3-Phospho-D-glycerate <=> 2-Phospho-D-glycerate. 2-Phospho-D-glycerate <=> 3-Phospho-D-glycerate (R01518, EC 5.4.2.11). Catalysed by 2,3-bisphosphoglycerate-dependent phosphoglycerate mutase: gpmA (EM595_1139); 2,3-bisphosphoglycerate-dependent phosphoglycerate mutase: gpmB (EM595_0661).
Step 9: 2-Phospho-D-glycerate <=> Phosphoenolpyruvate. 2-Phospho-D-glycerate <=> Phosphoenolpyruvate + H2O (R00658, EC 4.2.1.11). Catalysed by enolase 1/2/3: eno (EM595_2818).
Step 10: Phosphoenolpyruvate <=> Pyruvate. ATP + Pyruvate <=> ADP + Phosphoenolpyruvate (R00200, EC 2.7.1.40). Catalysed by pyruvate kinase: pykF (EM595_1689), pykA (EM595_2126).

Reaction sequence 12
Step 1: L-Aspartate <=> 4-Phospho-L-aspartate. ATP + L-Aspartate <=> ADP + 4-Phospho-L-aspartate (R00480, EC 2.7.2.4). Catalysed by aspartate kinase: lysC (EM595_3223); bifunctional aspartokinase / homoserine dehydrogenase 1: thrA (EM595_0667); bifunctional aspartokinase / homoserine dehydrogenase 2: metL (EM595_0120).
Step 2: 4-Phospho-L-aspartate <=> L-Aspartate 4-semialdehyde. L-Aspartate 4-semialdehyde + Orthophosphate + NADP+ <=> 4-Phospho-L-aspartate + NADPH + H+ (R02291, EC 1.2.1.11). Catalysed by aspartate-semialdehyde dehydrogenase: asd (EM595_0292).
Step 3: L-Aspartate 4-semialdehyde <=> (2S,4S)-4-Hydroxy-2,3,4,5-tetrahydrodipicolinate. L-Aspartate 4-semialdehyde + Pyruvate <=> (2S,4S)-4-Hydroxy-2,3,4,5-tetrahydrodipicolinate + H2O (R10147, EC 4.3.3.7). Catalysed by 4-hydroxy-tetrahydrodipicolinate synthase: dapA (EM595_2640), EM595_p0008.
Step 4: (2S,4S)-4-Hydroxy-2,3,4,5-tetrahydrodipicolinate <=> 2,3,4,5-Tetrahydrodipicolinate. 2,3,4,5-Tetrahydrodipicolinate + NAD+ + H2O <=> (2S,4S)-4-Hydroxy-2,3,4,5-tetrahydrodipicolinate + NADH + H+ (R04198, EC 1.17.1.8). Catalysed by 4-hydroxy-tetrahydrodipicolinate reductase: dapB (EM595_0686). Alternatively: 2,3,4,5-Tetrahydrodipicolinate + NADP+ + H2O <=> (2S,4S)-4-Hydroxy-2,3,4,5-tetrahydrodipicolinate + NADPH + H+ (R04199, EC 1.17.1.8). Catalysed by 4-hydroxy-tetrahydrodipicolinate reductase: dapB.
Step 5: 2,3,4,5-Tetrahydrodipicolinate <=> N-Succinyl-2-L-amino-6-oxoheptanedioate. Succinyl-CoA + 2,3,4,5-Tetrahydrodipicolinate + H2O <=> CoA + N-Succinyl-2-L-amino-6-oxoheptanedioate (R04365, EC 2.3.1.117). Catalysed by 2,3,4,5-tetrahydropyridine-2,6-dicarboxylate N-succinyltransferase: dapD (EM595_0800).
Step 6: N-Succinyl-2-L-amino-6-oxoheptanedioate <=> N-Succinyl-LL-2,6-diaminoheptanedioate. N-Succinyl-LL-2,6-diaminoheptanedioate + 2-Oxoglutarate <=> N-Succinyl-2-L-amino-6-oxoheptanedioate + L-Glutamate (R04475, EC 2.6.1.17). Catalysed by acetylornithine/N-succinyldiaminopimelate aminotransferase: argD (EM595_0339).
Step 7: N-Succinyl-LL-2,6-diaminoheptanedioate <=> LL-2,6-Diaminoheptanedioate. N-Succinyl-LL-2,6-diaminoheptanedioate + H2O <=> Succinate + LL-2,6-Diaminoheptanedioate (R02734, EC 3.5.1.18). Catalysed by succinyl-diaminopimelate desuccinylase: dapE (EM595_2633), EM595_p0324.
Step 8: LL-2,6-Diaminoheptanedioate <=> meso-2,6-Diaminoheptanedioate (R02735, EC 5.1.1.7). Catalysed by diaminopimelate epimerase: dapF (EM595_3318).
Step 9: meso-2,6-Diaminoheptanedioate <=> L-Lysine. meso-2,6-Diaminoheptanedioate <=> L-Lysine + CO2 (R00451, EC 4.1.1.20). Catalysed by diaminopimelate decarboxylase: lysA (EM595_2876).

Reaction sequence 13 (genes listed for only part of it)
Step 1: L-Aspartate <=> 4-Phospho-L-aspartate. Reaction R00480 (lysC, thrA, metL), as in step 1 of reaction sequence 12.
Step 2: 4-Phospho-L-aspartate <=> L-Aspartate 4-semialdehyde. Reaction R02291 (asd), as in step 2 of reaction sequence 12.
Step 3: L-Aspartate 4-semialdehyde <=> L-Homoserine. L-Homoserine + NAD+ <=> L-Aspartate 4-semialdehyde + NADH + H+ (R01773, EC 1.1.1.3). Catalysed by bifunctional aspartokinase / homoserine dehydrogenase 1: thrA; bifunctional aspartokinase / homoserine dehydrogenase 2: metL. Alternatively: L-Homoserine + NADP+ <=> L-Aspartate 4-semialdehyde + NADPH + H+ (R01775, EC 1.1.1.3). Catalysed by bifunctional aspartokinase / homoserine dehydrogenase 1: thrA; bifunctional aspartokinase / homoserine dehydrogenase 2: metL.
Step 4: L-Homoserine <=> O-Succinyl-L-homoserine. Succinyl-CoA + L-Homoserine <=> CoA + O-Succinyl-L-homoserine (R01777, EC 2.3.1.46). Catalysed by homoserine O-succinyltransferase/O-acetyltransferase: metA (EM595_3235).
Step 5: O-Succinyl-L-homoserine <=> L-Cystathionine. O-Succinyl-L-homoserine + L-Cysteine <=> L-Cystathionine + Succinate (R03260, EC 2.5.1.48). Catalysed by cystathionine gamma-synthase: metB (EM595_0119).
Step 6: From the product of step 3: L-Homoserine <=> O-Phospho-L-homoserine. ATP + L-Homoserine <=> ADP + O-Phospho-L-homoserine (R01771, EC 2.7.1.39). Catalysed by homoserine kinase: thrB (EM595_0668).
Step 7: O-Phospho-L-homoserine <=> L-Cystathionine. Reaction R13363. No gene is listed for this step.
Step 8: L-Cystathionine <=> L-Homocysteine. L-Cystathionine + H2O <=> L-Homocysteine + Ammonia + Pyruvate (R01286, EC 4.4.1.13). Catalysed by cysteine-S-conjugate beta-lyase: metC (EM595_0566), EM595_1560; cysteine-S-conjugate beta-lyase: EM595_2148, EM595_p1048.
Step 9: L-Homocysteine <=> L-Methionine. 5-Methyltetrahydrofolate + L-Homocysteine <=> Tetrahydrofolate + L-Methionine (R00946, EC 2.1.1.13). Catalysed by 5-methyltetrahydrofolate--homocysteine methyltransferase: metH (EM595_3234). Alternatively: 5-Methyltetrahydropteroyltri-L-glutamate + L-Homocysteine <=> Tetrahydropteroyltri-L-glutamate + L-Methionine (R04405, EC 2.1.1.14). Catalysed by 5-methyltetrahydropteroyltriglutamate--homocysteine methyltransferase: metE (EM595_3299), EM595_p0218.

Reaction sequence 14
Step 1: Malonyl-[acyl-carrier protein] <=> Malonyl-[acp] methyl ester. S-Adenosyl-L-methionine + Malonyl-[acyl-carrier protein] <=> S-Adenosyl-L-homocysteine + Malonyl-[acp] methyl ester (R09543, EC 2.1.1.197). Catalysed by malonyl-CoA O-methyltransferase: bioC (EM595_1157).
Step 2: Malonyl-[acp] methyl ester <=> 3-Ketoglutaryl-[acp] methyl ester. Malonyl-[acp] methyl ester + Malonyl-[acyl-carrier protein] <=> 3-Ketoglutaryl-[acp] methyl ester + CO2 + Acyl-carrier protein (R10115, EC 2.3.1.179, 2.3.1.41). Catalysed by 3-oxoacyl-[acyl-carrier-protein] synthase I: fabF2, fabB; 3-oxoacyl-[acyl-carrier-protein] synthase II: fabF3, fabF.
Step 3: 3-Ketoglutaryl-[acp] methyl ester <=> 3-Hydroxyglutaryl-[acp] methyl ester. 3-Ketoglutaryl-[acp] methyl ester + NADPH + H+ <=> 3-Hydroxyglutaryl-[acp] methyl ester + NADP+ (R10116, EC 1.1.1.100). Catalysed by 3-oxoacyl-[acyl-carrier protein] reductase: fabG2, fabG, EM595_p1058.
Step 4: 3-Hydroxyglutaryl-[acp] methyl ester <=> Enoylglutaryl-[acp] methyl ester. 3-Hydroxyglutaryl-[acp] methyl ester <=> Enoylglutaryl-[acp] methyl ester + H2O (R10117, EC 4.2.1.59). Catalysed by 3-hydroxyacyl-[acyl-carrier-protein] dehydratase: fabZ.
Step 5: Enoylglutaryl-[acp] methyl ester <=> Glutaryl-[acp] methyl ester. Enoylglutaryl-[acp] methyl ester + NADPH + H+ <=> Glutaryl-[acp] methyl ester + NADP+ (R10118, EC 1.3.1.10). Catalysed by enoyl-[acyl-carrier protein] reductase I: fabI.
Step 6: Glutaryl-[acp] methyl ester <=> 3-Ketopimeloyl-[acp] methyl ester. Glutaryl-[acp] methyl ester + Malonyl-[acyl-carrier protein] <=> 3-Ketopimeloyl-[acp] methyl ester + CO2 + Acyl-carrier protein (R10119, EC 2.3.1.179, 2.3.1.41). Catalysed by 3-oxoacyl-[acyl-carrier-protein] synthase I: fabF2, fabB; 3-oxoacyl-[acyl-carrier-protein] synthase II: fabF3, fabF.
Step 7: 3-Ketopimeloyl-[acp] methyl ester <=> 3-Hydroxypimeloyl-[acp] methyl ester. 3-Ketopimeloyl-[acp] methyl ester + NADPH + H+ <=> 3-Hydroxypimeloyl-[acp] methyl ester + NADP+ (R10120, EC 1.1.1.100). Catalysed by 3-oxoacyl-[acyl-carrier protein] reductase: fabG2, fabG, EM595_p1058.
Step 8: 3-Hydroxypimeloyl-[acp] methyl ester <=> Enoylpimeloyl-[acp] methyl ester. 3-Hydroxypimeloyl-[acp] methyl ester <=> Enoylpimeloyl-[acp] methyl ester + H2O (R10121, EC 4.2.1.59). Catalysed by 3-hydroxyacyl-[acyl-carrier-protein] dehydratase: fabZ.
Step 9: Enoylpimeloyl-[acp] methyl ester <=> Pimeloyl-[acyl-carrier protein] methyl ester. Enoylpimeloyl-[acp] methyl ester + NADPH + H+ <=> Pimeloyl-[acyl-carrier protein] methyl ester + NADP+ (R10122, EC 1.3.1.10). Catalysed by enoyl-[acyl-carrier protein] reductase I: fabI.
Step 10: Pimeloyl-[acyl-carrier protein] methyl ester <=> Pimeloyl-[acyl-carrier protein]. Pimeloyl-[acyl-carrier protein] methyl ester + H2O <=> Pimeloyl-[acyl-carrier protein] + Methanol (R09725, EC 3.1.1.85). Catalysed by pimeloyl-[acyl-carrier protein] methyl ester esterase: bioH (EM595_0307).

Reaction sequence 15
Step 1: GTP <=> 2,5-Diamino-6-(5-phospho-D-ribosylamino)pyrimidin-4(3H)-one. GTP + 4 H2O <=> Formate + 2,5-Diamino-6-(5-phospho-D-ribosylamino)pyrimidin-4(3H)-one + 2 Orthophosphate (R00425, EC 3.5.4.25). Catalysed by GTP cyclohydrolase II: ribA (EM595_1947).
Step 2: 2,5-Diamino-6-(5-phospho-D-ribosylamino)pyrimidin-4(3H)-one <=> 5-Amino-6-(5'-phosphoribosylamino)uracil. 2,5-Diamino-6-(5-phospho-D-ribosylamino)pyrimidin-4(3H)-one + H2O <=> 5-Amino-6-(5'-phosphoribosylamino)uracil + Ammonia (R03459, EC 3.5.4.26). Catalysed by diaminohydroxyphosphoribosylaminopyrimidine deaminase / 5-amino-6-(5-phosphoribosylamino)uracil reductase: ribD (EM595_0952).
Step 3: 5-Amino-6-(5'-phosphoribosylamino)uracil <=> 5-Amino-6-(5'-phospho-D-ribitylamino)uracil. 5-Amino-6-(5'-phospho-D-ribitylamino)uracil + NADP+ <=> 5-Amino-6-(5'-phosphoribosylamino)uracil + NADPH + H+ (R03458, EC 1.1.1.193). Catalysed by diaminohydroxyphosphoribosylaminopyrimidine deaminase / 5-amino-6-(5-phosphoribosylamino)uracil reductase: ribD.
Step 4: 5-Amino-6-(5'-phospho-D-ribitylamino)uracil <=> 5-Amino-6-(1-D-ribitylamino)uracil. 5-Amino-6-(5'-phospho-D-ribitylamino)uracil + H2O <=> 5-Amino-6-(1-D-ribitylamino)uracil + Orthophosphate (R07280, EC 3.1.3.104). Catalysed by FMN hydrolase / 5-amino-6-(5-phospho-D-ribitylamino)uracil phosphatase: ybjI (EM595_1046); FMN hydrolase / 5-amino-6-(5-phospho-D-ribitylamino)uracil phosphatase: yigB (EM595_3315).
Step 5: New starting compound: D-Ribulose 5-phosphate <=> L-3,4-Dihydroxybutan-2-one 4-phosphate. D-Ribulose 5-phosphate <=> L-3,4-Dihydroxybutan-2-one 4-phosphate + Formate (R07281, EC 4.1.99.12). Catalysed by 3,4-dihydroxy 2-butanone 4-phosphate synthase: ribB (EM595_0533).
Step 6: 5-Amino-6-(1-D-ribitylamino)uracil + L-3,4-Dihydroxybutan-2-one 4-phosphate <=> 6,7-Dimethyl-8-(D-ribityl)lumazine. 5-Amino-6-(1-D-ribitylamino)uracil + L-3,4-Dihydroxybutan-2-one 4-phosphate <=> 6,7-Dimethyl-8-(D-ribityl)lumazine + 2 H2O + Orthophosphate (R04457, EC 2.5.1.78). Catalysed by 6,7-dimethyl-8-ribityllumazine synthase: ribH (EM595_0953).
Step 7: 6,7-Dimethyl-8-(D-ribityl)lumazine <=> Riboflavin. 2 6,7-Dimethyl-8-(D-ribityl)lumazine <=> Riboflavin + 5-Amino-6-(1-D-ribitylamino)uracil (R00066, EC 2.5.1.9). Catalysed by riboflavin synthase: ribE (EM595_1691).
Step 8: Riboflavin <=> FMN. ATP + Riboflavin <=> ADP + FMN (R00549, EC 2.7.1.26). Catalysed by riboflavin kinase / FMN adenylyltransferase: ribF (EM595_0680).
Step 9: FMN <=> FAD. ATP + FMN <=> Diphosphate + FAD (R00161, EC 2.7.7.2). Catalysed by riboflavin kinase / FMN adenylyltransferase: ribF.

Reaction sequence 16
Step 1: Chorismate <=> 4-Hydroxybenzoate. 4-Hydroxybenzoate + Pyruvate <=> Chorismate (R01302, EC 4.1.3.40). Catalysed by chorismate lyase: ubiC (EM595_3205).
Step 2: 4-Hydroxybenzoate + all-trans-Polyprenyl diphosphate <=> 4-Hydroxy-3-polyprenylbenzoate. all-trans-Polyprenyl diphosphate + 4-Hydroxybenzoate <=> 4-Hydroxy-3-polyprenylbenzoate + Diphosphate (R05000, EC 2.5.1.39). Catalysed by 4-hydroxybenzoate polyprenyltransferase: ubiA (EM595_3204).
Step 3: 4-Hydroxy-3-polyprenylbenzoate <=> 2-Polyprenylphenol. 2-Polyprenylphenol + CO2 <=> 4-Hydroxy-3-polyprenylbenzoate (R04985, EC 4.1.1.98). Catalysed by 4-hydroxy-3-polyprenylbenzoate decarboxylase: yigC (EM595_3286); flavin prenyltransferase: ubiX (EM595_2525).
Step 4: 2-Polyprenylphenol <=> 2-Polyprenyl-6-hydroxyphenol. 2-Polyprenylphenol + NADPH + H+ + Oxygen <=> 2-Polyprenyl-6-hydroxyphenol + NADP+ + H2O (R08768, EC 1.14.13.240). Catalysed by 2-polyprenylphenol 6-hydroxylase: visC (EM595_2896).
Step 5: 2-Polyprenyl-6-hydroxyphenol <=> 2-Polyprenyl-6-methoxyphenol. 2-Polyprenyl-6-hydroxyphenol + S-Adenosyl-L-methionine <=> 2-Polyprenyl-6-methoxyphenol + S-Adenosyl-L-homocysteine (R08769, EC 2.1.1.222). Catalysed by 2-polyprenyl-6-hydroxyphenyl methylase / 3-demethylubiquinone-9 3-methyltransferase: ubiG (EM595_2487).
Step 6: 2-Polyprenyl-6-methoxyphenol <=> 2-Methoxy-6-all-trans-polyprenyl-1,4-benzoquinol. 2-Polyprenyl-6-methoxyphenol + Oxygen <=> 2-Methoxy-6-all-trans-polyprenyl-1,4-benzoquinol + H2O (R12658, EC 1.14.13.-). Catalysed by 2-octaprenyl-6-methoxyphenol hydroxylase: ubiH (EM595_2897).
Step 7: 2-Methoxy-6-all-trans-polyprenyl-1,4-benzoquinol <=> 5-Methoxy-2-methyl-3-(all-trans-polyprenyl)benzene-1,4-diol. S-Adenosyl-L-methionine + 2-Methoxy-6-all-trans-polyprenyl-1,4-benzoquinol <=> S-Adenosyl-L-homocysteine + 5-Methoxy-2-methyl-3-(all-trans-polyprenyl)benzene-1,4-diol (R09737, EC 2.1.1.201). Catalysed by demethylmenaquinone methyltransferase / 2-methoxy-6-polyprenyl-1,4-benzoquinol methylase: ubiE (EM595_3294).
Step 8: 5-Methoxy-2-methyl-3-(all-trans-polyprenyl)benzene-1,4-diol <=> 3-Demethylubiquinol. 5-Methoxy-2-methyl-3-(all-trans-polyprenyl)benzene-1,4-diol + Reduced acceptor + Oxygen <=> 3-Demethylubiquinol + Acceptor + H2O (R12067, EC 1.14.99.60). Catalysed by 3-demethoxyubiquinol 3-hydroxylase: ubiF (EM595_1082).
Step 9: 3-Demethylubiquinol <=> Ubiquinol. S-Adenosyl-L-methionine + 3-Demethylubiquinol <=> S-Adenosyl-L-homocysteine + Ubiquinol (R12657, EC 2.1.1.64). Catalysed by 2-polyprenyl-6-hydroxyphenyl methylase / 3-demethylubiquinone-9 3-methyltransferase: ubiG.

The pathway described above: Metabolic pathways - Duffyella gerundensis
KEGG pathway ege01100
